861450.3 (emmamglass/ProbioticsAndWomensHealth): Exchange and demand reactions
Organism: Megasphaera geminata F0357
50 reactions.

Boundary reactions, extracellular, both ways: L-Alanine; Mn2+; Thiamin; L-Tryptophan; L-Leucine; Nitrate; K+; Inosine; Adenosine; L-Proline; Phosphate; Citrulline; L-Phenylalanine; BIOT; L-Tyrosine; L-Methionine; Ca2+; Riboflavin; Nitrite; Mg; PAN; L-Histidine; Cl-; Pyridoxol; Trithionate; Deoxycytidine; Co2+; Nicotinamide; Thyminose; L-Valine; Folate; Na+; Fe2+; H2O; H+; D-fructose-6-phosphate; Menaquinol 8; L-Arginine; L-Asparagine; L-Aspartate; L-Cysteine; L-Glutamine; L-Glutamate; Glycine; L-Isoleucine; L-Lysine; L-Serine; L-Threonine; D-Glucose.

Boundary reactions, cytosol, leaves the system: Biomass.